1496.6008 (emmamglass/ProbioticsAndWomensHealth): Exchange and demand reactions
Organism: Clostridioides difficile
49 reactions.

Boundary reactions, extracellular, both ways: BIOT; L-Valine; Citrulline; L-Tryptophan; Thiamin; Riboflavin; Fe2+; L-Histidine; Thyminose; Folate; Deoxycytidine; Phosphate; Mn2+; Adenosine; Pyridoxol; L-Methionine; L-Proline; Cl-; Tetrathionate; Citrate; Ca2+; D-Fructose; K+; Na+; L-Phenylalanine; Co2+; Mg; Oxaloacetate; L-Leucine; PAN; H+; H2O; Sulfite; methymenaquinol 7; L-Alanine; L-Arginine; L-Asparagine; L-Aspartate; L-Cysteine; L-Glutamine; L-Glutamate; Glycine; L-Isoleucine; L-Lysine; L-Serine; L-Threonine; L-Tyrosine; D-Glucose.
Boundary reactions, cytosol, leaves the system: Biomass.